Cardiolipin Biosynthesis CL(10:0/i-18:0/i-19:0/20:0) (SMP0182157, PW183849)

Organism: Homo sapiens
Category: Metabolite Pathway / Metabolic

Description:
Cardiolipin (CL) is an important component of the inner mitochondrial membrane where it constitutes about 20% of the total lipid composition. It is essential for the optimal function of numerous enzymes that are involved in mitochondrial energy metabolism (Wikipedia). Cardiolipin biosynthesis occurs mainly in the mitochondria, but there also exists an alternative synthesis route for CDP-diacylglycerol that takes place in the endoplasmic reticulum. This second route may supplement this pathway. All membrane-localized enzymes are coloured dark green in the image. First, dihydroxyacetone phosphate (or glycerone phosphate) from glycolysis is used by the cytosolic enzyme glycerol-3-phosphate dehydrogenase [NAD(+)] to synthesize sn-glycerol 3-phosphate. Second, the mitochondrial outer membrane enzyme glycerol-3-phosphate acyltransferase esterifies an acyl-group to the sn-1 position of sn-glycerol 3-phosphate to form 1-acyl-sn-glycerol 3-phosphate (lysophosphatidic acid or LPA). Third, the enzyme 1-acyl-sn-glycerol-3-phosphate acyltransferase converts LPA into phosphatidic acid (PA or 1,2-diacyl-sn-glycerol 3-phosphate) by esterifying an acyl-group to the sn-2 position of the glycerol backbone. PA is then transferred to the inner mitochondrial membrane to continue cardiolipin synthesis. Fourth, magnesium-dependent phosphatidate cytidylyltransferase catalyzes the conversion of PA into CDP-diacylglycerol. Fifth, CDP-diacylglycerol--glycerol-3-phosphate 3-phosphatidyltransferase synthesizes phosphatidylglycerophosphate (PGP). Sixth, phosphatidylglycerophosphatase and protein-tyrosine phosphatase dephosphorylates PGP to form phosphatidylglycerol (PG). Last, cardiolipin synthase catalyzes the synthesis of cardiolipin by transferring a phosphatidyl group from a second CDP-diacylglycerol to PG. It requires a divalent metal cation cofactor.

References:
PMID 16678169, PMID 21173190, PMID 22409430, PMID 18238778, PMID 16460752, PMID 24549054, PMID 7772607, PMID 14702039, PMID 17974005